model_with_databases_subs (diCenzo-Lab/011_2023_Soybean_FBA): Glycolysis / Gluconeogenesis rn00030 Pentose phosphate pathway rn01100 Metabolic pathways rn01110 Biosynthesis of secondary metabolites rn01120 Microbial metabolism in diverse environments MODULE M00004 Pentose phosphate pathway (Pentose phosphate cycle)
Organism: an organism or community that the file does not name
3 reactions and 31 genes.

- Leave_ALPHA-GLC-6-P <=> Leave_GLC-6-P in the cytosol. Leave R GLUCOSE-6-PHOSPHATE-1-EPIMERASE-RXN c, encoded by Leave_GN7V-64688 or Leave_GN7V-64791 or Leave_GN7V-65614 or Leave_GN7V-42137 or Leave_GN7V-42636 or Leave_GN7V-43451 or Leave_GN7V-43818 or Leave_GN7V-48477 or Leave_GN7V-51142 or Leave_GN7V-53247 or Leave_GN7V-54964 or Leave_GN7V-55315 or Leave_GN7V-56609 or Leave_GN7V-57634 or Leave_GN7V-62995.
- Root_ALPHA-GLC-6-P <=> Root_GLC-6-P in the cytosol. Root R GLUCOSE-6-PHOSPHATE-1-EPIMERASE-RXN c, encoded by Root_GN7V-64688 or Root_GN7V-64791 or Root_GN7V-65614 or Root_GN7V-42137 or Root_GN7V-42636 or Root_GN7V-43451 or Root_GN7V-43818 or Root_GN7V-48477 or Root_GN7V-51142 or Root_GN7V-53247 or Root_GN7V-54964 or Root_GN7V-55315 or Root_GN7V-56609 or Root_GN7V-57634 or Root_GN7V-62995.
- Nodule_ALPHA-GLC-6-P <=> Nodule_GLC-6-P in the cytosol. Nodule R GLUCOSE-6-PHOSPHATE-1-EPIMERASE-RXN c, encoded by Nodule_GN7V-57634.

Genes: Leave_GN7V-64688, Leave_GN7V-64791, Leave_GN7V-65614, Leave_GN7V-42137, Leave_GN7V-42636, Leave_GN7V-43451, Leave_GN7V-43818, Leave_GN7V-48477, Leave_GN7V-51142, Leave_GN7V-53247, Leave_GN7V-54964, Leave_GN7V-55315, Leave_GN7V-56609, Leave_GN7V-57634, Leave_GN7V-62995, Root_GN7V-64688, Root_GN7V-64791, Root_GN7V-65614, Root_GN7V-42137, Root_GN7V-42636, Root_GN7V-43451, Root_GN7V-43818, Root_GN7V-48477, Root_GN7V-51142, Root_GN7V-53247, Root_GN7V-54964, Root_GN7V-55315, Root_GN7V-56609, Root_GN7V-57634, Root_GN7V-62995, Nodule_GN7V-57634